KBase model GCF_000270305.1: Thiamine metabolism
Organism: Clostridium sp. SY8519
7 reactions and 5 genes.
The model file names no subsystems; reactions are grouped by the subsystem or pathway that their identifiers have in BiGG, VMH, KEGG or MetaCyc, so a group may be only a fragment of its pathway.

1. ATP:4-amino-5-hydroxymethyl-2-methylpyrimidine 5-phosphotransferase (rxn02484_c0), EC 2.7.1.49
   ATP + Toxopyrimidine ⇌ ADP + H+ + 4-Amino-5-phosphomethyl-2-methylpyrimidine  (cytosol)
   Genes: CXIVA_RS07500

2. ATP:4-amino-2-methyl-5-phosphomethylpyrimidine phosphotransferase (rxn03108_c0), EC 2.7.4.7
   ATP + H+ + 4-Amino-5-phosphomethyl-2-methylpyrimidine ⇌ ADP + 4-Amino-2-methyl-5-diphosphomethylpyrimidine  (cytosol)
   Genes: CXIVA_RS07500

3. 2-methyl-4-amino-5-hydroxymethylpyrimidine-diphosphate:4-methyl-5-(2-phosphoethyl)-thiazole 2-methyl-4-aminopyridine-5-methenyltransferase (rxn02305_c0), EC 2.5.1.3
   4-Methyl-5--2-phosphoethyl-thiazole + 4-Amino-2-methyl-5-diphosphomethylpyrimidine ⇌ PPi + Thiamine phosphate  (cytosol)
   Genes: CXIVA_RS02410

4. ATP:thiamin-phosphate phosphotransferase (rxn00438_c0), EC 2.7.4.16
   ATP + H+ + Thiamine phosphate → ADP + TPP  (cytosol)

5. ATP:thiamine diphosphotransferase (rxn00440_c0), EC 2.7.6.2
   ATP + Thiamin ⇌ AMP + TPP + H+  (cytosol)
   Genes: CXIVA_RS13010

6. 1-Deoxy-D-xylulose-5-phosphate pyruvate-lyase (carboxylating) (rxn03909_c0), EC 2.2.1.7
   Pyruvate + H+ + Glyceraldehyde3-phosphate → CO2 + 1-deoxy-D-xylulose5-phosphate  (cytosol)
   Genes: CXIVA_RS12185

7. ATP:4-methyl-5-(2-hydroxyethyl)-thiazole 2-phosphotransferase (rxn03075_c0), EC 2.7.1.50
   ATP + 4-Methyl-5--2-hydroxyethyl-thiazole ⇌ ADP + H+ + 4-Methyl-5--2-phosphoethyl-thiazole  (cytosol)
   Genes: CXIVA_RS02405